# Tryptophan metabolism - Mycobacterium tuberculosis CTRI-2
KEGG pathway mto00380
Organism: Mycobacterium tuberculosis CTRI-2 (Prokaryotes > Bacteria > Actinomycetota > Mycobacterium)
Derived from the reference map by orthology, which does not show that the pathway is active here.
Class: Metabolism > Amino acid metabolism

## Reactions
  3-Hydroxyanthranilate => Cinnavalininate. 2 3-Hydroxyanthranilate + 4 Oxygen <=> Cinnavalininate + 2 Superoxide + 2 Hydrogen peroxide + 2 H+ (R02670, EC 1.11.1.21). Catalysed by catalase-peroxidase: katG (MTCTRI2_1941).
  Indole-3-acetaldehyde => Indole-3-acetate. Indole-3-acetaldehyde + NAD+ + H2O <=> Indole-3-acetate + NADH + H+ (R02678, EC 1.2.1.3). Catalysed by aldehyde dehydrogenase (NAD+): MTCTRI2_0151, MTCTRI2_0227, aldA (MTCTRI2_0787).
  (Indol-3-yl)acetamide => Indole-3-acetate. (Indol-3-yl)acetamide + H2O <=> Indole-3-acetate + Ammonia (R03096, EC 3.5.1.4). Catalysed by amidase: amiB2 (MTCTRI2_1294), amiA2 (MTCTRI2_2406), MTCTRI2_3238, amiC (MTCTRI2_2944), amiD (MTCTRI2_3448).
  3-Hydroxykynurenamine => 4,8-Dihydroxyquinoline. 3-Hydroxykynurenamine + Oxygen <=> 4,8-Dihydroxyquinoline + Ammonia + Hydrogen peroxide (R04907, EC 1.4.3.4). Catalysed by monoamine oxidase: aofH (MTCTRI2_3233).
  2-Oxoadipate => Glutaryl-CoA. 2-Oxoadipate + CoA + NAD+ <=> Glutaryl-CoA + CO2 + NADH + H+ (R01933, EC 1.2.1.-). Catalysed by dihydrolipoyl dehydrogenase: lpd (MTCTRI2_0466).
  Glutaryl-CoA => Crotonoyl-CoA. Glutaryl-CoA + Electron-transferring flavoprotein <=> Crotonoyl-CoA + Reduced electron-transferring flavoprotein + CO2 (R02488, EC 1.3.8.6). Catalysed by glutaryl-CoA dehydrogenase: fadE7 (MTCTRI2_0403).
  Crotonoyl-CoA => (S)-3-Hydroxybutanoyl-CoA. (S)-3-Hydroxybutanoyl-CoA <=> Crotonoyl-CoA + H2O (R03026, EC 4.2.1.17). Catalysed by enoyl-CoA hydratase: echA8 (MTCTRI2_1098), echA14 (MTCTRI2_2532), echA12 (MTCTRI2_1509), echA17 (MTCTRI2_3102); 3-hydroxyacyl-CoA dehydrogenase / enoyl-CoA hydratase / 3-hydroxybutyryl-CoA epimerase: fadB (MTCTRI2_0883).
  (S)-3-Hydroxybutanoyl-CoA => Acetoacetyl-CoA. (S)-3-Hydroxybutanoyl-CoA + NAD+ <=> Acetoacetyl-CoA + NADH + H+ (R01975, EC 1.1.1.35). Catalysed by 3-hydroxyacyl-CoA dehydrogenase / enoyl-CoA hydratase / 3-hydroxybutyryl-CoA epimerase: fadB.
  Acetoacetyl-CoA => Acetyl-CoA. 2 Acetyl-CoA <=> CoA + Acetoacetyl-CoA (R00238, EC 2.3.1.16, 2.3.1.9). Catalysed by acetyl-CoA C-acetyltransferase: ltp3 (MTCTRI2_3587), fadA5 (MTCTRI2_3610), fadA6 (MTCTRI2_3620), fadA2 (MTCTRI2_0248), fadA (MTCTRI2_0882), MTCTRI2_0937, fadA4 (MTCTRI2_1360), fadA3 (MTCTRI2_1102), MTCTRI2_1899.
  5-Hydroxykynurenamine => 4,6-Dihydroxyquinoline. 5-Hydroxykynurenamine + H2O + Oxygen <=> 4,6-Dihydroxyquinoline + Ammonia + Hydrogen peroxide + H2O (R04908, EC 1.4.3.4). Catalysed by monoamine oxidase: aofH.
  Serotonin => 5-Hydroxyindoleacetaldehyde. Serotonin + H2O + Oxygen <=> 5-Hydroxyindoleacetaldehyde + Ammonia + Hydrogen peroxide (R02908, EC 1.4.3.4). Catalysed by monoamine oxidase: aofH.
  5-Hydroxyindoleacetaldehyde => 5-Hydroxyindoleacetate. 5-Hydroxyindoleacetaldehyde + NAD+ + H2O <=> 5-Hydroxyindoleacetate + H+ + NADH (R04903, EC 1.2.1.3). Catalysed by aldehyde dehydrogenase (NAD+): MTCTRI2_0151, MTCTRI2_0227, aldA.
  Tryptamine => Indole-3-acetaldehyde. Tryptamine + H2O + Oxygen <=> Indole-3-acetaldehyde + Ammonia + Hydrogen peroxide (R02173, EC 1.4.3.4). Catalysed by monoamine oxidase: aofH.
